SRR9205972.asm1 (Gibbons-Lab/2021_microbiome_course_data), a genome-scale metabolic model of an organism or community that the file does not name: subsystems with one or two reactions
The model file names no subsystems; reactions are grouped by the subsystem or pathway that their identifiers have in BiGG, VMH, KEGG or MetaCyc, so a group may be only a fragment of its pathway.

- H+ + L-Lactaldehyde + NADPH <-> 1,3-Propanediol + NADP+ in the cytosol. 1,3-propanediol dehydrogenase, encoded by k141_15_30.
Subsystem: Alternate Carbon

- 2-Dehydropantoate <-> 3-Methyl-2-oxobutanoate + Formaldehyde in the cytosol. 2-dehydropantoate formaldehyde-lyase (3-methyl-2-oxobutanoate-forming) (EC 2.1.2.11, 4.1.2.12), encoded by k141_32_159.
- Beta-Alanine + ATP + (R)-Pantoate -> AMP + H+ + (R)-Pantothenate + Diphosphate in the cytosol. Pantoate---beta-alanine ligase (EC 6.3.2.1), encoded by k141_32_13.
Subsystem: Pantothenate and CoA biosynthesis

- 4-Aminobutanal + H2O + NADP+ <-> 4-Aminobutanoate + 2 H+ + NADPH in the cytosol. 4-Aminobutyraldehyde:NAD+ oxidoreductase (EC 1.2.1.3), no gene assigned.
Subsystem: Urea cycle and metabolism of amino groups

- 4-Aminobenzoate [cytosol] <-> 4-Aminobenzoate [extracellular space]. 4 Aminobenzoate mitochondrial transport via diffusion, no gene assigned.
- Isobutanol [cytosol] -> Isobutanol [extracellular space]. IBTOLt, no gene assigned.
Subsystem: Transport of unknown mechanism

- Acetoacetyl-CoA + H+ + NADPH <-> (R)-3-Hydroxybutyryl-CoA + NADP+ in the cytosol. Acetoacetyl CoA reductase (EC 1.1.1.36), encoded by k141_65_57.
Subsystem: PHB byosynthesis

- N-Acetyl-D-glucosamine 6-phosphate <-> N-Acetyl-D-glucosamine 1-phosphate in the cytosol. Phosphoacetylglucosamine mutase (EC 5.4.2.3), no gene assigned.
Subsystem: Aminosugars metabolism

- R Acetoin + CoA + NAD+ -> Acetaldehyde + Acetyl-CoA + H+ + NADH in the cytosol. Acetoin dehydrogenase, encoded by k141_53_171.
Subsystem: Alternate Carbon, Butanediol Metabolism

- O Acetyl L homoserine + Hydrogen sulfide -> Acetate + L-Homocysteine + H+ in the cytosol. O-aceytlhomoserine thiol lyase, encoded by k141_53_125.
Subsystem: Amino acid metabolism: Cysteine and Methionine metabolism

- 5-amino-1-(5-phospho-D-ribosyl)imidazole + CO2 <-> 5-amino-1-(5-phospho-D-ribosyl)imidazole-4-carboxylate + H+ in the cytosol. Phosphoribosylaminoimidazole carboxylase (EC 4.1.1.21), encoded by k141_18_13 or k141_18_14 or (k141_18_13 and k141_18_14).
Subsystem: IMP Biosynthesis

- D-Glyceraldehyde + H+ + NADPH <-> Glycerol + NADP+ in the cytosol. Alcohol dehydrogenase  glycerol  NADP (EC 1.1.1.2, 1.1.1.21, 1.1.1.372, 1.1.1.72), encoded by k141_3_136 or k141_59_27 or k141_63_95.
Subsystem: Glycerolipid metabolism

- 2-Demethylmenaquinone 8 + S-Adenosyl-L-methionine + H+ -> S-Adenosyl-L-homocysteine + Menaquinol 8 in the cytosol. S-adenosylmethione:2-demthylmenaquinone methyltransferase (menaquinone 8), encoded by k141_69_167.
Subsystem: Ubiquinone Biosynthesis

- L-Carnosine + H2O -> Beta-Alanine + L-Histidine in the cytosol. Nalpha-(beta-alanyl)-L-histidine hydrolase IR, encoded by k141_32_131 or k141_49_20 or k141_53_20.
- Beta-Alanine + Pyruvate <-> L-Alanine + Malonate semialdehyde in the cytosol. B alanine pyruvate aminotransferase (EC 2.6.1.18), no gene assigned.
Subsystem: beta-Alanine metabolism

- ATP + H+ + Pantetheine 4'-phosphate -> Dephospho-CoA + Diphosphate in the cytosol. ATP:pantetheine-4'-phosphate adenylyltransferase (EC 2.7.7.3), encoded by k141_64_133.
Subsystem: Cofactor and Prosthetic Group Biosynthesis, Pantothenate and CoA Biosynthesis

- L-Arginine + H2O -> Ornithine + Urea in the cytosol. Arginase (EC 3.5.3.1), encoded by k141_3_42.
Subsystem: Urea cycle/amino group metabolism

- Cellobiose + H2O -> 2 D-Glucose in the periplasm. Beta glucosidase  periplasmic, encoded by k141_5_175.
Subsystem: Cell Envelope Biosynthesis, Cellulose Metabolism

- 2 Hydrogen peroxide -> 2 H2O + O2 in the cytosol. Catalase (EC 1.11.1.21, 1.11.1.6), encoded by k141_32_121 or k141_69_178.
- 2 H+ + 2 Superoxide anion -> Hydrogen peroxide + O2 in the cytosol. Superoxide dismutase (EC 1.15.1.1), encoded by k141_5_356.
Subsystem: ROS Detoxification

- Choline + NAD+ -> Betaine aldehyde + H+ + NADH in the cytosol. Choline dehydrogenase (EC 1.1.1.1), encoded by k141_3_136 or k141_59_27.
Subsystem: Other Amino Acid Metabolism

- Choline + FAD -> Betaine aldehyde + FADH2 in the cytosol. Choline dehydrogenase  FAD dependent (EC 1.1.99.1), encoded by k141_59_27.
Subsystem: Other function

- 2 H+ [cytosol] + Menaquinol 7 [cytosol] + 0.5 O2 [cytosol] -> H2O [cytosol] + 2 H+ [extracellular space] + Menaquinone 7 [cytosol]. Menaquinol oxidase  71 protons, encoded by k141_3_78 or (k141_3_77 and k141_3_78).
Subsystem: Membrane bioenergetics

- FADH2 + Menaquinone 8 -> FAD + Menaquinol 8 in the cytosol. Menaquinone:FAD oxidoreductase, encoded by k141_46_155 or (k141_46_155 and k141_46_156).
- Hydrogen [cytosol] + 2 H+ [cytosol] + Menaquinone 8 [cytosol] -> 2 H+ [extracellular space] + Menaquinol 8 [cytosol]. Hydrogenase (menaquinone8: 2 protons), encoded by k141_13_55.
Subsystem: Energy Metabolism

- Farnesyl diphosphate + Isopentenyl diphosphate -> Geranylgeranyl diphosphate + Diphosphate in the cytosol. Farnesyltranstransferase (EC 2.5.1.29), encoded by k141_34_16 or k141_5_37 or k141_69_60.
Subsystem: Cholesterol metabolism

- D-Glucuronate + H2O + NAD+ <-> D-Glucarate + 2 H+ + NADH in the cytosol. Glucoronate dehydrogenase, no gene assigned.
Subsystem: Alternate Carbon, Ascorbate and Aldarate Metabolism

- Beta-1,3/1,4-glucan (Barley, n=4, Glc beta1->3,4 Glc) + 3 H2O -> 4 D-Glucose in the cytosol. Glucan hydrolysis by beta-1,4- and beta-1,3 glucosidase, encoded by k141_5_175 or k141_71_68.
- Beta-1,3/1,4-glucan (Barley, n=6, Glc beta1->3,4 Glc) + 5 H2O -> 6 D-Glucose in the cytosol. Glucan hydrolysis by beta-1,4- and beta-1,3 glucosidase, encoded by k141_5_175 or k141_71_68.
Subsystem: Glucan Metabolism

- 4-Aminobutanoate [cytosol] + L-Glutamate [extracellular space] <-> 4-Aminobutanoate [extracellular space] + L-Glutamate [cytosol]. 4-aminobutyrate/glutamate antiport, encoded by k141_6_22.
Subsystem: Putative Transporters

- Glyoxylate + H+ + NADH -> Glycolate + NAD+ in the cytosol. Glycolate dehydrogenase (NAD) (EC 1.1.1.26, 1.1.1.29, 1.1.1.79), encoded by k141_46_55.
Subsystem: Glyoxylate Metabolism

- Glyoxylate + H+ + NADH + Ammonium -> Glycine + H2O + NAD+ in the cytosol. Gylcine dehydrogenase (deamidating), encoded by k141_49_24.
Subsystem: Photorespiration/Glyoxylate Degredation

- 2 Reduced glutathione + Hydrogen peroxide -> Oxidized glutathione + 2 H2O in the cytosol. Glutathione peridoxase (EC 1.11.1.9), encoded by k141_53_152 or k141_5_41.
Subsystem: Glutathione metabolism

- All trans Hexaprenyl diphosphate + Isopentenyl diphosphate -> All-trans-Heptaprenyl diphosphate + Diphosphate in the cytosol. Trans-hexaprenyltranstransferase (EC 2.5.1.-), encoded by k141_69_60.
Subsystem: Teichoic acid biosynthesis

- Mercaptopyruvate + Sulfite -> Pyruvate + Thiosulfate in the cytosol. 3-Mercaptopyruvate:Cyanide Sulfurtransferase, no gene assigned.
Subsystem: Sulfite metabolism

- Isocitrate + NAD+ <-> 2-Oxoglutarate + CO2 + NADH in the cytosol. Isocitrate dehydrogenase (NAD) (EC 1.1.1.286, 1.1.1.41), encoded by k141_28_28.
Subsystem: Citrate cycle (TCA cycle)

- Acetyl-CoA + 20 H+ + 7 Malonyl CoA + 14 NADPH -> 7 CO2 + 8 CoA + 6 H2O + Hexadecanoate (n-C16:0) + 14 NADP+ in the cytosol. B-ketoacyl synthetase (palmitate, n-C16:0) (EC 2.3.1.41, 2.3.1.85), encoded by (k141_14_22 and k141_6_33) or (k141_14_22 and k141_32_83 and k141_65_57) or (k141_14_22 and k141_32_83 and k141_65_57 and k141_69_165 and k141_6_33).
Subsystem: Fatty acid elongation

- H2O + Laminaribiose -> 2 D-Glucose in the cytosol. Laminaribiase, encoded by k141_5_175 or k141_71_68.
Subsystem: Laminarine Metabolism

- L-Lysine <-> D-Lysine in the cytosol. Lysine racemase (EC 5.1.1.5, 5.1.1.9), encoded by k141_71_40.
Subsystem: Lysine metabolism

- H2O + Mannotriose (beta-1,4) -> D-Mannose + Mannobiose (beta-1,4) in the cytosol. Mannase, encoded by k141_48_17.
- H2O + Mannobiose (beta-1,4) -> 2 D-Mannose in the cytosol. Mannase, encoded by k141_48_17.
Subsystem: Mannan Metabolism

- 2-C-methyl-D-erythritol 4-phosphate + CTP + H+ -> 4-(cytidine 5'-diphospho)-2-C-methyl-D-erythritol + Diphosphate in the cytosol. 2-C-methyl-D-erythritol 4-phosphate cytidylyltransferase, encoded by k141_32_20.
Subsystem: Cofactor and Prosthetic Group Biosynthesis, Terpenoid backbone biosynthesis

- D-Glucose 6-phosphate -> 1D-myo-Inositol 1-phosphate in the cytosol. Myo Inositol 1 phosphate synthase (EC 5.5.1.4), no gene assigned.
Subsystem: Inositol phosphate metabolism

- 2 H+ + 5,10-Methylenetetrahydrofolate + NADPH -> 5-Methyltetrahydrofolate + NADP+ in the cytosol. 5, 10 methylenetetrahydrofolate reductase NADPH (EC 1.5.1.20), encoded by k141_64_46 or k141_64_47.
Subsystem: Cofactor biosynthesis: Folate biosynthesis

- H+ + Ammonia <-> Ammonium in the cytosol. Ammomnium proton dissociation, spontaneous (no gene).
Subsystem: Other

- ATP + H2O -> ADP + H+ + Phosphate in the cytosol. Nucleoside-triphosphatase (ATP) (EC 3.6.1.15, 3.6.1.3, 3.6.1.5, 3.6.1.8, 3.6.3.1, 3.6.3.10, 3.6.3.11, 3.6.3.12, 3.6.3.14, 3.6.3.15, 3.6.3.16, 3.6.3.17, 3.6.3.18, 3.6.3.19, 3.6.3.2, 3.6.3.20, 3.6.3.21, 3.6.3.22, 3.6.3.23, 3.6.3.24, 3.6.3.25, 3.6.3.26, 3.6.3.27, 3.6.3.28, 3.6.3.29, 3.6.3.3, 3.6.3.30, 3.6.3.31, 3.6.3.32, 3.6.3.33, 3.6.3.34, 3.6.3.35, 3.6.3.36, 3.6.3.37, 3.6.3.38, 3.6.3.39, 3.6.3.4, 3.6.3.40, 3.6.3.41, 3.6.3.42, 3.6.3.43, 3.6.3.44, 3.6.3.46, 3.6.3.47, 3.6.3.48, 3.6.3.49, 3.6.3.5, 3.6.3.50, 3.6.3.51, 3.6.3.52, 3.6.3.53, 3.6.3.54, 3.6.3.6, 3.6.3.7, 3.6.3.8, 3.6.3.9, 3.6.4.1, 3.6.4.10, 3.6.4.11, 3.6.4.12, 3.6.4.13, 3.6.4.2, 3.6.4.3, 3.6.4.4, 3.6.4.5, 3.6.4.6, 3.6.4.7, 3.6.4.8, 3.6.4.9), encoded by k141_46_209 or k141_5_64.
- ATP + H2O -> ADP + H+ + Phosphate in the cytosol. ATP maintenance requirement (EC 3.6.1.15, 3.6.1.3, 3.6.1.5), no gene assigned.
Subsystem: Biomass and maintenance functions

- Nitrate + Reduced thioredoxin -> H2O + Nitrite + Oxidized thioredoxin in the cytosol. NTRARz, encoded by k141_5_41.
Subsystem: Nitrite metabolism

- All-trans-Heptaprenyl diphosphate + Isopentenyl diphosphate -> All-trans-Octaprenyl diphosphate + Diphosphate in the cytosol. R05611, no gene assigned.
Subsystem: Ubiquinone and other terpenoid-quinone biosynthesis

- 2-Oxoglutarate + Pyridoxamine 5'-phosphate -> D-Glutamate + Pyridoxal 5'-phosphate in the cytosol. P52O, no gene assigned.
Subsystem: Vitamin B6 metabolism

- H+ + Lipoamide + Pyruvate -> S-Acetyldihydrolipoamide + CO2 in the cytosol. Pyruvate dehydrogenase (lipoamide) (EC 1.2.4.1), encoded by k141_53_171.
- S-Acetyldihydrolipoamide + CoA <-> Acetyl-CoA + Dihydrolipoamide in the cytosol. Pyruvate dehydrogenase (dihydrolipoamide) reversible (EC 2.3.1.12, 2.3.1.168), no gene assigned.
Subsystem: Gluconeogenesis

- H2O + Phenethylamine + Pyrroloquinoline-quinone -> Ammonium + Phenylacetaldehyde + Reduced pyrroloquinoline-quinone in the periplasm. Phenethylamine pqq  oxidoreductase  deaminating, no gene assigned.
Subsystem: Aromatic Compounds Degradation, Phenylacetyl CoA Catabolom

- D-4'-Phosphopantothenate + CTP + L-Cysteine -> N-((R)-4-Phosphopantothenoyl)-L-cysteine + CDP + H+ + Phosphate in the cytosol. Phosphopantothenate-cysteine ligase (EC 6.3.2.5), encoded by k141_5_313.
Subsystem: Vitamins and Cofactor Biosynthesis

- D-4'-Phosphopantothenate + ATP + L-Cysteine -> N-((R)-4-Phosphopantothenoyl)-L-cysteine + AMP + H+ + Diphosphate in the cytosol. 4'-Phosphopantothenate:L-cysteine ligase (EC 6.3.2.5), encoded by k141_5_313.
Subsystem: CoA Biosynthesis

- Alpha-D-Ribose 5-phosphate + Uracil -> H2O + Pseudouridine 5 phosphate in the cytosol. Pseudouridylate synthase, encoded by k141_54_16.
Subsystem: Translation

- Phosphoenolpyruvate [cytosol] + D-Sorbitol [extracellular space] -> Pyruvate [cytosol] + D-Sorbitol 6-phosphate [cytosol]. D-sorbitol transport via PEP:Pyr PTS, encoded by k141_65_62.
Subsystem: PEP-dependent transporter

- D-Fructose 6-phosphate + UDPglucose -> H+ + Sucrose 6-phosphate + UDP in the cytosol. Sucrose phosphate synthase (EC 2.4.1.14), encoded by k141_5_69.
Subsystem: Glycogen and sucrose metabolism

- ATP + Thiamin -> AMP + H+ + Thiamine diphosphate in the cytosol. Thiamine diphosphokinase (EC 2.7.6.2), no gene assigned.
Subsystem: Thiamine metabolism

- 2-Oxoglutarate + L-Tryptophan <-> L-Glutamate + Indolepyruvate in the cytosol. Tryptophan transaminase (EC 2.6.1.27), encoded by k141_3_66 or k141_46_30.
Subsystem: Tryptophan metabolism

- H2O + UDP-N-acetyl-D-glucosamine <-> N-Acetyl-D-mannosamine + H+ + UDP in the cytosol. UDP-N-acetyl-D-glucosamine 2-epimerase (Hydrolysis) (EC 3.2.1.183, 5.1.3.14, 5.1.3.7), encoded by k141_54_51 or k141_69_98.
- UDP-N-acetyl-D-glucosamine <-> UDP-N-acetyl-D-galactosamine in the cytosol. UDP-N-acetylglucosamine 4-epimerase (EC 5.1.3.2, 5.1.3.7), encoded by k141_54_51 or k141_63_68.
Subsystem: Aminosugar metabolism

- Undecaprenyl-diphospho-N-acetylmuramoyl-L-alanyl-gamma-D-glutamyl-L-lysyl-D-alanyl-D-alanine + UDP-N-acetyl-D-glucosamine -> H+ + Undecaprenyl-diphospho-N-acetylmuramoyl-(N-acetylglucosamine)-L-alanyl-gamma-D-glutamyl-L-lysyl-D-alanyl-D-alanine + UDP in the cytosol. UDP-N-acetylglucosamine-N-acetylmuramyl-(pentapeptide)pyrophosphoryl-undecaprenol N-acetylglucosamine transferase (EC 2.4.1.227), encoded by k141_69_41.
Subsystem: Peptidoglycan Metabolism